Bile acid metabolism in Salmonella enterica subsp salamae str 3588 07
Subsystem of AGORA2 Salmonella enterica subsp salamae str 3588 07, a genome-scale metabolic model of Salmonella enterica subsp salamae str 3588 07, version 2.01. It holds 3 reactions and 2 genes.

reaction | equation | compartment | EC | gene rule | PMID
GDCABSHepp: Glycodeoxycholate hydrolysis by bile salt hydrolase (EC 3.5.1.24), periplasmatic | Glycodeoxycholic Acid + H2O => deoxycholic acid + Glycine + H+ | periplasm | - | - | -
HC01459OR: rxn03289 | 3alpha,7alpha,12alpha,24-Tetrahydroxy-5beta-cholestanoyl-CoA + NAD+ <=> 3alpha,7alpha,12alpha-trihydroxy-24-oxo-5beta-cholestan-26-oyl-CoA(4-) + H+ + NADH | cytosol | - | SASAL_RS18825 or SASAL_RS10980 | -
TDCABSHepp: Taurodeoxycholate hydrolysis by bile salt hydrolase (EC 3.5.1.24), periplasmatic | H2O + Taurodeoxycholic acid => deoxycholic acid + Taurine | periplasm | - | - | -